Alanine and aspartate metabolism in Alistipes onderdonkii DSM 19147
Subsystem of AGORA 1.03 Alistipes onderdonkii DSM 19147, a genome-scale metabolic model of Alistipes onderdonkii DSM 19147. It holds 9 reactions and 10 genes.

- L-alanine + H2O + NAD+ ⇌ H+ + NADH + Ammonium + pyruvate in the cytosol. Alanine dehydrogenase (EC 1.4.1.1), encoded by g.29550.CDS.2159.
- L-alanine ⇌ D-alanine in the cytosol. Alanine Racemase (EC 5.1.1.1), encoded by 1120974.3.peg.3133.
- 2 D-alanine + ATP → ADP + D-Alanyl-D-alanine + H+ + phosphate in the cytosol. D-alanine--D-alanine ligase (EC 6.3.2.4), encoded by unknown gene.
- N(omega)-(L-Arginino)succinate ⇌ L-argininium(1+) + Fumarate in the cytosol. Argininosuccinate Lyase (EC 4.3.2.1), encoded by 1120974.3.peg.1424.
- L-aspartate(1-) + ATP + L-citrulline ⇌ AMP + N(omega)-(L-Arginino)succinate + H+ + Diphosphate in the cytosol. argininosuccinate synthase, reversible, encoded by 1120974.3.peg.1418.
- L-aspartate(1-) + ATP + L-glutamine + H2O → AMP + L-asparagine + L-glutamate(1-) + H+ + Diphosphate in the cytosol. Asparagine Synthase (Glutamine-Hydrolysing) (EC 6.3.5.4), encoded by 1120974.3.peg.1256.
- L-asparagine + H2O → L-aspartate(1-) + Ammonium in the cytosol. L-Asparagine Amidohydrolase / Cyanoamino Acid Metabolism / Nitrogen Metabolism Ec:3.5.1.1 Ec:3.5.1.38, encoded by 1120974.3.peg.2178.
- L-aspartate(1-) → Fumarate + Ammonium in the cytosol. L-aspartase (EC 4.3.1.1), encoded by 1120974.3.peg.2908.
- 2-Oxoglutarate + L-aspartate(1-) ⇌ L-glutamate(1-) + Oxaloacetate in the cytosol. Aspartate Transaminase (EC 2.6.1.1), encoded by 1120974.3.peg.1124 or 1120974.3.peg.1985 or 1120974.3.peg.3021.

Genes: g.29550.CDS.2159, 1120974.3.peg.3133, 1120974.3.peg.1424, 1120974.3.peg.1418, 1120974.3.peg.1256, 1120974.3.peg.2908, 1120974.3.peg.1124, 1120974.3.peg.1985, 1120974.3.peg.3021, 1120974.3.peg.2178